Lactobacillus sp. UMNPBX2 (Tjmoutinho/Lactobacillus): Pentose and glucuronate interconversions
Organism: Lactobacillus sp. UMNPBX2
8 reactions and 10 genes.
The model file names no subsystems; reactions are grouped by the subsystem or pathway that their identifiers have in BiGG, VMH, KEGG or MetaCyc, so a group may be only a fragment of its pathway.

reaction | equation | compartment | EC | gene rule | PMID
rxn01044_c: D-xylose aldose-ketose-isomerase | Xylose <=> D-Lyxulose | cytosol | 5.3.1.5 | 2042045_._3_._peg_._671 | -
rxn00213_c: UTP:alpha-D-glucose-1-phosphate uridylyltransferase | UTP + Glucose-1-phosphate <=> PPi + UDP-glucose | cytosol | 2.7.7.9 | 2042045_._3_._peg_._1488 | -
rxn00211_c: UDP-glucose:NAD+ 6-oxidoreductase | H2O + 2 NAD + UDP-glucose <=> 2 NADH + 3 H+ + UDPglucuronate | cytosol | 1.1.1.22 | 2042045_._3_._peg_._1492 | -
rxn01124_c: 2-Dehydro-3-deoxy-D-gluconate:NAD+ 5-oxidoreductase | NAD + 2-keto-3-deoxygluconate <=> NADH + H+ + 2,5-Diketo-3-deoxy-D-gluconate | cytosol | 1.1.1.125, 1.1.1.127 | 2042045_._3_._peg_._1240 or 2042045_._3_._peg_._1240 | -
rxn02321_c: L-ribulose-5-phosphate 3-epimerase | L-ribulose-5-phosphate <=> L-Xylulose 5-phosphate | cytosol | 5.-.-.-, 5.1.3.1, 5.1.3.22 | 2042045_._3_._peg_._2050 | -
rxn01291_c: L-Arabitol:NADP+ 1-oxidoreductase | NADP + L-Lyxitol <=> NADPH + H+ + L-Arabinose | cytosol | 1.1.1.21 | 2042045_._3_._peg_._1661 or 2042045_._3_._peg_._1700 | -
rxn01292_c: L-Arabinose aldose-ketose-isomerase | L-Arabinose <=> L-Ribulose | cytosol | 5.3.1.4 | 2042045_._3_._peg_._1580 | -
rxn01308_c: L-xylulose 1-phosphate glycolaldehyde-lyase (glycerone-phosphate-forming) | L-Xylulose 1-phosphate <=> Glycerone-phosphate + Glycolaldehyde | cytosol | 4.1.2.19 | 2042045_._3_._peg_._117 or 2042045_._3_._peg_._2044 | -